crotonyl-CoA/ethylmalonyl-CoA/hydroxybutyryl-CoA cycle (engineered) in Hyphomicrobium nitrativorans
Subsystem of Hyphomicrobium-nitrativorans (paromita98/RECONSTRUCTION-OF-GENOME-SCALE-METABOLIC-MODEL), a genome-scale metabolic model of Hyphomicrobium nitrativorans. It holds 6 reactions and 7 genes.

1. (3S)-3-carboxy-3-hydroxypropanoyl-CoA glyoxylate-lyase (acetyl-CoA-forming), EC 4.1.3.24
   Malyl-CoA <-> Glyoxalate + Acetyl-CoA  (cytosol)
   Genes: NC_022997_1_3287331_3288227

2. L-erythro-3-Methylmalyl-CoA glyoxylate-lyase (propanoyl-CoA-forming), EC 4.1.3.24
   H+ + Glyoxalate + Propionyl-CoA <-> L-erythro-3-Methylmalyl-CoA  (cytosol)
   Genes: NC_022997_1_3287331_3288227

3. rxn03440, EC 4.2.1.148
   L-erythro-3-Methylmalyl-CoA <-> H2O + Mesaconyl-CoA  (cytosol)
   Genes: NC_022997_1_387817_386774

4. (R)-Methylmalonyl-CoA CoA-carbonylmutase, EC 5.4.99.2
   L-methylmalonyl-CoA <-> Succinyl-CoA  (cytosol)
   Genes: NC_022997_1_3119867_3121738 and (NC_022997_1_3121833_3123974 or NC_022997_1_3638738_3640666)

5. Methylmalonyl-CoA epimerase, EC 5.1.99.1
   L-methylmalonyl-CoA <-> D-methylmalonyl-CoA  (cytosol)
   Genes: NC_022997_1_3320912_3320514

6. ethylmalonyl-CoA:NADP+ oxidoreductase (decarboxylating), EC 1.3.1.85
   CO2 + 5 H+ + NADPH + Crotonyl-CoA -> NADP + Ethylmalonyl-CoA  (cytosol)
   Genes: NC_022997_1_3637852_3636611